S-methyl-5'-thioadenosine degradation I in an organism or community that the file does not name
Subsystem of bin1 (pavan-kumar-s/community_modelling), a genome-scale metabolic model of an organism or community that the file does not name. It holds 3 reactions and 2 genes.

1. Methylthioadenosine methylthioribohydrolase, EC 3.2.2.9, 3.2.2.16
   H2O + 5-Methylthioadenosine ⇌ Adenine + 5-Methylthio-D-ribose  (cytosol)
   Genes: NODE_5_336198_335503
   KEGG R01401; MetaNetX MNXR101744

2. ATP:S5-methyl-5-thio-D-ribose 1-phosphotransferase, EC 2.7.1.100
   ATP + 5-Methylthio-D-ribose → H+ + ADP + methylthioribose-1-phosphate  (cytosol)
   Genes: NODE_3_406098_404905
   KEGG R04143; MetaNetX MNXR101760

3. S-methyl-5-thioribose kinase, EC 2.7.1.100
   ATP + 5'-deoxyribose → H+ + ADP + 5-Deoxyribose-1-phosphate  (cytosol)
   Genes: NODE_3_406098_404905

Genes: NODE_5_336198_335503, NODE_3_406098_404905